One subsystem of KBase model GCF_000092645.1, a genome-scale metabolic model of Thermobispora bispora DSM 43833: 5 reactions and 18 genes.
The model file names no subsystems; reactions are grouped by the subsystem or pathway that their identifiers have in BiGG, VMH, KEGG or MetaCyc, so a group may be only a fragment of its pathway.

1. L-Alanine:3-oxopropanoate aminotransferase, EC 2.6.1.18
   L-Alanine + 3-Oxopropanoate <=> Pyruvate + beta-Alanine  (cytosol)
   Genes: TBIS_RS04095
   KEGG R00907

2. 3-aminopropanal:NAD+ oxidoreductase, EC 1.2.1.-, 1.2.1.19, 1.2.1.3
   NADH + 2 H+ + beta-Alanine <=> H2O + NAD + 3-Aminopropanal  (cytosol)
   Genes: TBIS_RS01840 and TBIS_RS01835 and TBIS_RS12550 and TBIS_RS08665 and TBIS_RS03130 and TBIS_RS05195
   KEGG R00904

3. (R)-Pantoate:beta-alanine ligase (AMP-forming), EC 6.3.2.1
   ATP + beta-Alanine + Pantoate => PPi + AMP + 2 H+ + PAN  (cytosol)
   Genes: TBIS_RS17065
   KEGG R02473

4. 3-Hydroxypropionyl-CoA hydro-lyase, EC 4.2.1.116, 4.2.1.17
   3-Hydroxypropanoyl-CoA <=> H2O + Acrylyl-CoA  (cytosol)
   Genes: TBIS_RS15945 and TBIS_RS10365 and TBIS_RS11240 and TBIS_RS14145 and TBIS_RS14985 and TBIS_RS02075 and TBIS_RS10520 and TBIS_RS02585 and TBIS_RS09700
   KEGG R03045

5. L-aspartate 1-carboxy-lyase (beta-alanine-forming), EC 4.1.1.11, 4.1.1.15
   L-Aspartate + H+ => CO2 + beta-Alanine  (cytosol)
   Genes: TBIS_RS17060
   KEGG R00489

Genes: TBIS_RS04095, TBIS_RS15945, TBIS_RS10365, TBIS_RS11240, TBIS_RS14145, TBIS_RS14985, TBIS_RS02075, TBIS_RS10520, TBIS_RS02585, TBIS_RS09700, TBIS_RS17060, TBIS_RS01840, TBIS_RS01835, TBIS_RS12550, TBIS_RS08665, TBIS_RS03130, TBIS_RS05195, TBIS_RS17065

Subsystem: beta-Alanine metabolism